Sphingomonas_sp__MAG_01__testmultiplegenomes_RAST_fbamodel_SEED_model (TheMEMOLab/SalmonMicrobialGenomeAtlas_SMGA): Nicotinate and nicotinamide metabolism
Organism: Sphingomonas sp.
14 reactions and 16 genes.
The model file names no subsystems; reactions are grouped by the subsystem or pathway that their identifiers have in BiGG, VMH, KEGG or MetaCyc, so a group may be only a fragment of its pathway.

- NAD + NADPH → NADH + NADP in the cytosol_0. NADPH:NAD+ oxidoreductase (B-specific) (EC 1.6.1.1, 1.6.1.2, 1.6.1.3), encoded by Sphingomonas_sp._MAG_01__testmultiplegenomes.RAST.CDS.406 or Sphingomonas_sp._MAG_01__testmultiplegenomes.RAST.CDS.294.
- ATP + NAD ⇌ NADP + ADP + H+ in the cytosol_0. ATP:NAD+ 2'-phosphotransferase (EC 2.7.1.23), encoded by Sphingomonas_sp._MAG_01__testmultiplegenomes.RAST.CDS.892.
- H2O + Nicotinamide → NH3 + Niacin in the cytosol_0. Nicotinamide amidohydrolase (EC 3.5.1.19, 3.5.1.4), encoded by Sphingomonas_sp._MAG_01__testmultiplegenomes.RAST.CDS.3847 or Sphingomonas_sp._MAG_01__testmultiplegenomes.RAST.CDS.3299.
- H2O + ATP + PRPP + Niacin → ADP + Phosphate + PPi + H+ + Nicotinate ribonucleotide in the cytosol_0. nicotinic acid mononucleotide pyrophosphorylase (EC 2.4.2.11, 6.3.4.21), encoded by Sphingomonas_sp._MAG_01__testmultiplegenomes.RAST.CDS.2685.
- H2O + Nicotinate ribonucleotide → Phosphate + Nicotinate D-ribonucleoside in the cytosol_0. Nicotinate D-ribonucleotide phosphohydrolase (EC 3.1.3.5), encoded by Sphingomonas_sp._MAG_01__testmultiplegenomes.RAST.CDS.3535 or Sphingomonas_sp._MAG_01__testmultiplegenomes.RAST.CDS.1505.
- H2O + Nicotinamide ribonucleotide ⇌ NH3 + Nicotinate ribonucleotide in the cytosol_0. Nicotinamide-D-ribonucleotide amidohydrolase (EC 3.5.1.42), encoded by Sphingomonas_sp._MAG_01__testmultiplegenomes.RAST.CDS.734.
- ATP + Nicotinate ribonucleotide ⇌ PPi + Deamido-NAD in the cytosol_0. ATP:nicotinamide-nucleotide adenylyltransferase (EC 2.7.7.1, 2.7.7.18), encoded by Sphingomonas_sp._MAG_01__testmultiplegenomes.RAST.CDS.3396.
- ATP + NH3 + Deamido-NAD → NAD + PPi + AMP + 2 H+ in the cytosol_0. deamido NAD plus ammonia ligase AMP forming (EC 6.3.1.5, 6.3.5.1), encoded by Sphingomonas_sp._MAG_01__testmultiplegenomes.RAST.CDS.3015.
- PPi + Nicotinate ribonucleotide ⇌ PRPP + Niacin in the cytosol_0. Nicotinate D ribonucleotide diphosphate phosphoribosyltransferase (EC 2.4.2.11), encoded by Sphingomonas_sp._MAG_01__testmultiplegenomes.RAST.CDS.2685.
- H+ + PRPP + Quinolinate → CO2 + PPi + Nicotinate ribonucleotide in the cytosol_0. Nicotinate nucleotide pyrophosphate phosphoribosyltransferase carboxylating (EC 2.4.2.19), encoded by Sphingomonas_sp._MAG_01__testmultiplegenomes.RAST.CDS.1977.
- H2O + NAD → AMP + 2 H+ + Nicotinamide ribonucleotide in the cytosol_0. NAD+ phosphohydrolase (EC 3.6.1.22, 3.6.1.9), encoded by Sphingomonas_sp._MAG_01__testmultiplegenomes.RAST.CDS.1391.
- ATP + Nicotinamide ribonucleotide → NAD + PPi in the cytosol_0. ATP:nicotinamide-nucleotide adenylyltransferase (EC 2.7.7.1, 2.7.7.18), encoded by Sphingomonas_sp._MAG_01__testmultiplegenomes.RAST.CDS.3396.
- O2 + L-Aspartate → H2O2 + H+ + Iminoaspartate in the cytosol_0. L aspartate oxygen oxidoreductase (EC 1.4.3.16), encoded by Sphingomonas_sp._MAG_01__testmultiplegenomes.RAST.CDS.936.
- Glycerone-phosphate + Iminoaspartate → 2 H2O + Phosphate + Quinolinate in the cytosol_0. glycerone phosphate iminosuccinate alkyltransferase cyclizing (EC 2.5.1.72), encoded by Sphingomonas_sp._MAG_01__testmultiplegenomes.RAST.CDS.1975 or Sphingomonas_sp._MAG_01__testmultiplegenomes.RAST.CDS.791.